SRR9222218.asm1 (Gibbons-Lab/2021_microbiome_course_data): Histidine metabolism
Organism: an organism or community that the file does not name
13 reactions and 15 genes.
The model file names no subsystems; reactions are grouped by the subsystem or pathway that their identifiers have in BiGG, VMH, KEGG or MetaCyc, so a group may be only a fragment of its pathway.

1. Phosphoribosylpyrophosphate synthetase, EC 2.7.6.1
   ATP + Alpha-D-Ribose 5-phosphate ⇌ AMP + H+ + 5-Phospho-alpha-D-ribose 1-diphosphate  (cytosol)
   Genes: k141_164_1
   MetaNetX MNXR103215

2. ATP phosphoribosyltransferase, EC 2.4.2.17
   ATP + 5-Phospho-alpha-D-ribose 1-diphosphate → Diphosphate + 1-(5-Phosphoribosyl)-ATP  (cytosol)
   Genes: k141_180_26 or (k141_180_26 and k141_180_27)
   Rhea 18473, 18474; KEGG R01071; MetaNetX MNXR96132

3. Phosphoribosyl-ATP pyrophosphatase, EC 3.6.1.31
   H2O + 1-(5-Phosphoribosyl)-ATP → H+ + Diphosphate + 1-(5-Phosphoribosyl)-AMP  (cytosol)
   Genes: k141_180_17 or k141_180_25
   Rhea 22828, 22829; KEGG R04035; MetaNetX MNXR103155

4. Phosphoribosyl-AMP cyclohydrolase, EC 3.5.4.19
   H2O + 1-(5-Phosphoribosyl)-AMP → 1-(5-Phosphoribosyl)-5-[(5-phosphoribosylamino)methylideneamino]imidazole-4-carboxamide  (cytosol)
   Genes: k141_180_17 or k141_180_25
   Rhea 20049, 20050; KEGG R04037; MetaNetX MNXR103154

5. 1-(5-phosphoribosyl)-5-[(5-phosphoribosylamino)methylideneamino)imidazole-4-carboxamide isomerase, EC 5.3.1.16
   1-(5-Phosphoribosyl)-5-[(5-phosphoribosylamino)methylideneamino]imidazole-4-carboxamide ⇌ 5-[(5-phospho-1-deoxyribulos-1-ylamino)methylideneamino]-1-(5-phosphoribosyl)imidazole-4-carboxamide  (cytosol)
   Genes: k141_180_20 or k141_237_37
   Rhea 15469, 15470; KEGG R04640; MetaNetX MNXR103169

6. Imidazole-glycerol-3-phosphate synthase, EC 2.4.2.-, 4.1.3.-
   L-Glutamine + 5-[(5-phospho-1-deoxyribulos-1-ylamino)methylideneamino]-1-(5-phosphoribosyl)imidazole-4-carboxamide → 5-Amino-1-(5-Phospho-D-ribosyl)imidazole-4-carboxamide + D-erythro-1-(Imidazol-4-yl)glycerol 3-phosphate + L-Glutamate + H+  (cytosol)
   Genes: k141_180_19 or k141_180_21 or (k141_180_19 and k141_180_21) or (k141_180_19 and k141_237_36)
   Rhea 24793, 24794; KEGG R04558; MetaNetX MNXR100811

7. Imidazoleglycerol-phosphate dehydratase, EC 4.2.1.19
   D-erythro-1-(Imidazol-4-yl)glycerol 3-phosphate → H2O + 3-(Imidazol-4-yl)-2-oxopropyl phosphate  (cytosol)
   Genes: k141_180_22
   Rhea 11040, 11041; KEGG R03457; MetaNetX MNXR100813

8. Histidinol-phosphate transaminase, EC 2.6.1.9
   L-Glutamate + 3-(Imidazol-4-yl)-2-oxopropyl phosphate → 2-Oxoglutarate + L-Histidinol phosphate  (cytosol)
   Genes: k141_180_21 or k141_180_23 or k141_210_46 or k141_234_71 or k141_237_71 or (k141_180_21 and k141_210_46)
   Rhea 23744, 23745; KEGG R03243; MetaNetX MNXR95852

9. Histidinol-phosphatase, EC 3.1.3.15
   H2O + L-Histidinol phosphate → L-Histidinol + Phosphate  (cytosol)
   Genes: k141_180_22
   Rhea 14465, 14466; KEGG R03013; MetaNetX MNXR100642

10. Histidinol dehydrogenase, cytosol, EC 1.1.1.23
   H2O + L-Histidinol + 2 Nicotinamide adenine dinucleotide → 3 H+ + L-Histidine + 2 Nicotinamide adenine dinucleotide - reduced  (cytosol)
   Genes: k141_180_25
   Rhea 20641, 20642; KEGG R01158; MetaNetX MNXR100587

11. Histidinol dehydrogenase, EC 1.1.1.23
   H2O + L-Histidinol + 2 Nicotinamide adenine dinucleotide → 3 H+ + L-Histidine + 2 Nicotinamide adenine dinucleotide - reduced  (cytosol)
   Genes: k141_180_25
   Rhea 20641, 20642; KEGG R01158; MetaNetX MNXR100587

12. Histidinol dehydrogenase step (Histidinal forming)
   L-Histidinol + Nicotinamide adenine dinucleotide ⇌ H+ + L-histidinal + Nicotinamide adenine dinucleotide - reduced  (cytosol)
   Genes: k141_180_25

13. Histidinol dehydrogenase (histidine forming)
   H2O + L-histidinal + Nicotinamide adenine dinucleotide → 2 H+ + L-Histidine + Nicotinamide adenine dinucleotide - reduced  (cytosol)
   Genes: k141_180_25